RA7 (SystemsBioinformatics/pub-data): L-proline biosynthesis II (from arginine)
Organism: Pseudomonas putida KT2440
4 reactions and 6 genes.

1. ornithine aminotransferase;ornithine delta-aminotransferase;ornithine-delta-aminotransferase;ornithine delta-transaminase (ORNITHINE-GLU-AMINOTRANSFERASE-RXN), EC 2.6.1.13
   2-oxoglutarate + L-ornithine ⇌ L-glutamate + L-glutamate-5-semialdehyde  (system)
   Genes: PP_0372 or PP_4481

2. arginine deiminase (ARGININE-DEIMINASE-RXN), EC 3.5.3.6
   L-arginine + H2O ⇌ ammonium + L-citrulline  (system)
   Genes: PP_1001

3. ornithine carbamoyltransferase;ornithine carbamoyltransferase, catabolic;L-ornithine carbamoyltransferase (ORNCARBAMTRANSFER-RXN), EC 2.1.3.3
   carbamoyl phosphate + L-ornithine ⇌ L-citrulline + H+ + phosphate  (system)
   Genes: PP_1000 or PP_1079

4. pyrroline-5-carboxylate reductase;PCA reductase (PYRROLINECARBREDUCT-RXN), EC 1.5.1.2
   (S)-1-pyrroline-5-carboxylate + NADH-P-OR-NOP + 2 H+ → NAD(P)+ + L-proline  (system)
   Genes: PP_5095